Glycine and Serine Metabolism in Fusobacterium mortiferum ATCC 9817
Subsystem of EMBL GEMs Fusobacterium mortiferum ATCC 9817, a genome-scale metabolic model of Fusobacterium mortiferum ATCC 9817. It holds 8 reactions and 9 genes.
The model file names no subsystems; reactions are grouped by the subsystem or pathway that their identifiers have in BiGG, VMH, KEGG or MetaCyc, so a group may be only a fragment of its pathway.

reaction | equation | compartment | EC | gene rule | PMID
AGTi: Alanine glyoxylate aminotransferase  irreversible | L-Alanine + Glyoxylate ⇌ Glycine + Pyruvate | cytosol | 2.6.1.44 | WP_005883871.1 | -
GHMT2r: Glycine hydroxymethyltransferase, reversible | L-Serine + 5,6,7,8-Tetrahydrofolate ⇌ Glycine + H2O + 5,10-Methylenetetrahydrofolate | cytosol | 2.1.2.1 | glyA [WP_005883746_1] | -
GLYAT: Glycine C-acetyltransferase | Acetyl-CoA + Glycine ⇌ L-2-Amino-3-oxobutanoate + Coenzyme A | cytosol | 2.3.1.37 | - | -
DSERDHr: D-serine dehydrogenase | Nicotinamide adenine dinucleotide phosphate + D-Serine ⇌ 2-Aminomalonate semialdehyde + H+ + Nicotinamide adenine dinucleotide phosphate - reduced | cytosol | - | C4N19_RS08020 [WP_005884792_1] | -
LSERDHr: L-serine dehydrogenase | Nicotinamide adenine dinucleotide phosphate + L-Serine ⇌ 2-Aminomalonate semialdehyde + H+ + Nicotinamide adenine dinucleotide phosphate - reduced | cytosol | 1.1.1.276 | C4N19_RS08020 [WP_005884792_1] | -
PSP_L: Phosphoserine phosphatase (L-serine) | H2O + O-Phospho-L-serine → Phosphate + L-Serine | cytosol | 3.1.3.3 | C4N19_RS05955 [WP_005884042_1] or C4N19_RS06145 [WP_005884104_1] | -
SERD_L: L-serine deaminase | L-Serine → Ammonium + Pyruvate | cytosol | 4.3.1.19 | ilvA [WP_005884342_1] or C4N19_RS02935 [WP_005886047_1] or WP_005886219.1 | -
SERD_D: D-serine deaminase | D-Serine → Ammonium + Pyruvate | cytosol | 4.3.1.18 | C4N19_RS00730 [WP_005883135_1] | -